iCN718 strain model 470.2673: TCA cycle
Organism: Acinetobacter baumannii strain 470.2673
11 reactions and 17 genes.

1. Citrate synthase, EC 2.3.3.1, 2.3.3.16, 2.3.3.3
   Acetyl-CoA + H2O + Oxaloacetate → Citrate + CoA + H+  (cytosol)
   Genes: ABAYE0773

2. Aconitate hydratase, EC 4.2.1.3
   Citrate ⇌ Isocitrate  (cytosol)
   Genes: ABAYE1432 or ABAYE3228 or ABAYE3791

3. Isocitrate dehydrogenase (NADP), EC 1.1.1.42
   Isocitrate + NADP+ → 2-Oxoglutarate + CO2 + NADPH  (cytosol)
   Genes: ABAYE0980 or ABAYE0982

4. Oxoglutarate dehydrogenase (lipoamide), EC 1.2.4.2
   2-Oxoglutarate + H+ + Lipoamide C8H15NOS2 → CO2 + S Succinyldihydrolipoamide C12H20NO4S2  (cytosol)
   Genes: ABAYE0780

5. Oxoglutarate dehydrogenase (dihydrolipoamide S-succinyltransferase), EC 2.3.1.61
   CoA + S Succinyldihydrolipoamide C12H20NO4S2 → Dihydrolipoamide C8H17NOS2 + Succinyl-CoA  (cytosol)
   Genes: ABAYE0781

6. Succinyl-CoA synthetase (ADP-forming), EC 6.2.1.5
   ATP C10H12N5O13P3 + CoA + Succinate ⇌ ADP C10H12N5O10P2 + Phosphate + Succinyl-CoA  (cytosol)
   Genes: ABAYE0783 and ABAYE0784

7. Succinate dehydrogenase, EC 1.3.5.1
   FAD + Succinate → FADH2 + Fumarate  (cytosol)
   Genes: ABAYE0774 and ABAYE0775 and ABAYE0776 and sdhB [ABAYE0777]

8. Fumarate reductase
   Fumarate + Menaquinol 8 → Menaquinone 8 + Succinate  (cytosol)
   Genes: ABAYE0774 and ABAYE0775 and ABAYE0776 and sdhB [ABAYE0777]

9. Fumarate reductase, EC 1.3.99.1
   2-Demethylmenaquinol 8 + Fumarate → 2-Demethylmenaquinone 8 + Succinate  (cytosol)
   Genes: ABAYE0774 and ABAYE0775 and ABAYE0776 and sdhB [ABAYE0777]

10. Fumarase, EC 4.2.1.2
   Fumarate + H2O ⇌ L-Malate  (cytosol)
   Genes: ABAYE1563 or ABAYE3284

11. Malate dehydrogenase, EC 1.1.1.299, 1.1.1.37
   L-Malate + NAD+ ⇌ H+ + NADH + Oxaloacetate  (cytosol)
   Genes: ABAYE0465